TBhypo2152Balanced (celawson87/reverseEcology), a genome-scale metabolic model of an organism or community that the file does not name: subsystems with one or two reactions

- L-Threonine <=> Acetaldehyde + Glycine in the cytoplasm. L-Threonine acetaldehyde-lyase (EC 4.1.2.5), encoded by kb|g.234891.CDS.522.
Subsystem: Threonine degradation|Glycine Biosynthesis

- ATP + D-Lyxulose <=> D-Xylulose5-phosphate + ADP in the cytoplasm. ATP:D-xylulose 5-phosphotransferase (EC 2.7.1.17), encoded by kb|g.234891.CDS.152.
Subsystem: Xylose utilization|Ribitol, Xylitol, Arabitol, Mannitol and Sorbitol utilization|Sugar utilization in Thermotogales

- L-Argininosuccinate <=> Fumarate + L-Arginine in the cytoplasm. N-(L-Argininosuccinate) arginie-lyase (EC 4.3.2.1), encoded by kb|g.234891.CDS.443.
- L-Glutamate + Acetyl-CoA => CoA + H+ + N-Acetyl-L-glutamate in the cytoplasm. Acetyl-CoA:L-glutamate N-acetyltransferase (EC 2.3.1.1), encoded by kb|g.234891.CDS.277.
Subsystem: Arginine Biosynthesis extended|Arginine Biosynthesis

- O-Acetyl-L-homoserine + H2S2O3 + trdrd => trdox + Homocysteine + Sulfite + Acetate in the cytoplasm. O-Acetyl-L-homoserine acetate-lyase (adding methanethiol) (EC 2.5.1.49), encoded by kb|g.234891.CDS.59.
- O-Acetyl-L-homoserine + H2S => Homocysteine + Acetate + H+ in the cytoplasm. O-Acetyl-L-homoserine acetate-lyase (adding methanethiol) (EC 2.5.1.49, 4.2.99.8, 4.2.99.10), encoded by kb|g.234891.CDS.59.
Subsystem: Sulfate assimilation|Methionine Biosynthesis

- H+ + H2O + met-L-ala-L <=> L-Methionine + L-Alanine in the cytoplasm. aminopeptidase, encoded by kb|g.234891.CDS.676 or (kb|g.234891.CDS.31 or kb|g.234891.CDS.217) or kb|g.234891.CDS.200.
Subsystem: Dehydrogenase complexes|Protein degradation

- NADP [cytoplasm] + 2 H+ [extracellular] + NADH [cytoplasm] <=> 2 H+ [cytoplasm] + NADPH [cytoplasm] + NAD [cytoplasm]. NAD(P) transhydrogenase (EC 1.6.1.1), encoded by kb|g.234891.CDS.714 and (kb|g.234891.CDS.715 or kb|g.234891.CDS.716).
- NADPH + NAD <=> NADP + NADH in the cytoplasm. NADPH:NAD+ oxidoreductase (B-specific) (EC 1.6.1.1, 1.6.1.2), encoded by (kb|g.234891.CDS.715 or kb|g.234891.CDS.716) or kb|g.234891.CDS.714.
Subsystem: Phosphate metabolism|NAD and NADP cofactor biosynthesis global

- NAD + L-Malate <=> H+ + NADH + Oxaloacetate in the cytoplasm. (S)-malate:NAD+ oxidoreductase (EC 1.1.1.37), encoded by kb|g.234891.CDS.378.
Subsystem: Glyoxylate bypass

- Chorismate <=> Isochorismate in the cytoplasm. Chorismate hydroxymutase (EC 5.4.4.2, 5.4.99.6), encoded by kb|g.234891.CDS.253.
Subsystem: Menaquinone and Phylloquinone Biosynthesis|Siderophore enterobactin biosynthesis and ferric enterbactin transport

- NAD + L-Proline <=> H+ + NADH + 1-Pyrroline-5-carboxylate in the cytoplasm. L-Proline:NAD+ 5-oxidoreductase (EC 1.5.1.2), encoded by kb|g.234891.CDS.272.
- NADP + L-Proline <=> H+ + NADPH + 1-Pyrroline-5-carboxylate in the cytoplasm. L-Proline:NADP+ 5-oxidoreductase (EC 1.5.1.2), encoded by kb|g.234891.CDS.272.
Subsystem: Proline Synthesis|A Hypothetical Protein Related to Proline Metabolism|Proline, 4-hydroxyproline uptake and utilization

- NAD + 3-Phosphoglycerate <=> H+ + NADH + 3-Phosphonooxypyruvate in the cytoplasm. 3-Phospho-D-glycerate:NAD+ 2-oxidoreductase (EC 1.1.1.95), encoded by kb|g.234891.CDS.805 or kb|g.234891.CDS.457.
Subsystem: Glycine and Serine Utilization|Serine Biosynthesis|Pyridoxin (Vitamin B6) Biosynthesis

- H+ + 2 H2O + Phosphate + Quinolinate => Iminoaspartate + Glycerone-phosphate in the cytoplasm. quinolinate synthase (EC 2.5.1.72), encoded by kb|g.234891.CDS.493.
Subsystem: Quinolinic acid and its derivatives|YgfZ|Cobalt-zinc-cadmium resistance|NAD and NADP cofactor biosynthesis global|NAD regulation

- Peptidoglycan polymer (n-1 subunits) + Undecaprenyl-diphospho-N-acetylmuramoyl--N-acetylglucosamine-L-ala-D-glu-meso-2-6-diaminopimeloyl-D-ala-D-ala <=> Bactoprenyl diphosphate + Peptidoglycan polymer (n subunits) in the cytoplasm. Peptidoglycan subunit synthesis, encoded by kb|g.234891.CDS.840.
Subsystem: Peptidoglycan Biosynthesis|Type IV pilus|Peptidoglycan Biosynthesis 2

- 2 H+ [cytoplasm] + 0.5 O2 [cytoplasm] + Menaquinol 8 [cytoplasm] => H2O [cytoplasm] + 2 H+ [extracellular] + Menaquinone 8 [cytoplasm]. cytochrome oxidase bd (menaquinol-8: 2 protons), encoded by (kb|g.234891.CDS.293 or kb|g.234891.CDS.561) or kb|g.234891.CDS.560.
- 2.5 H+ [cytoplasm] + 0.5 O2 [cytoplasm] + Ubiquinol-8 [cytoplasm] => H2O [cytoplasm] + 2.5 H+ [extracellular] + Ubiquinone-8 [cytoplasm]. cytochrome oxidase bo3 (ubiquinol-8: 2.5 protons), encoded by unknown genes and kb|g.234891.CDS.560 and (kb|g.234891.CDS.293 or kb|g.234891.CDS.561) and unknown gene.
Subsystem: Succinate dehydrogenase

- ATP + NH3 + L-Glutamate => ADP + H+ + Phosphate + L-Glutamine in the cytoplasm. L-Glutamate:ammonia ligase (ADP-forming) (EC 6.3.1.2), encoded by kb|g.234891.CDS.344.
Subsystem: Glutamine, Glutamate, Aspartate and Asparagine Biosynthesis

- NADP + D-glucose-6-phosphate <=> H+ + NADPH + 6-phospho-D-glucono-1-5-lactone in the cytoplasm. D-Glucose-6-phosphate:NADP+ 1-oxoreductase (EC 1.1.1.49), encoded by kb|g.234891.CDS.711.
- NADP + beta-D-Glucose 6-phosphate <=> H+ + NADPH + 6-phospho-D-glucono-1-5-lactone in the cytoplasm. beta-D-Glucose-6-phosphate:NADP+ 1-oxoreductase (EC 1.1.1.49), encoded by kb|g.234891.CDS.711.
Subsystem: Fermentations: Lactate|Pentose phosphate pathway|Sugar utilization in Thermotoga|Formaldehyde assimilation: Ribulose monophosphate pathway|Glycolysis and Gluconeogenesis|Entner-Doudoroff Pathway

- NAD + Dihydrolipolprotein <=> H+ + NADH + Lipoylprotein in the cytoplasm. dihydrolipoylprotein:NAD+ oxidoreductase (EC 1.8.1.4), encoded by (kb|g.234891.CDS.24 and unknown genes or (kb|g.234891.CDS.24 and kb|g.234891.CDS.652).
- Glycine + H+ + Lipoylprotein => CO2 + S-Aminomethyldihydrolipoylprotein in the cytoplasm. glycine:lipoylprotein oxidoreductase (decarboxylating and (EC 1.4.4.2), encoded by kb|g.234891.CDS.652.
Subsystem: Glycine and Serine Utilization|Glycine cleavage system|Photorespiration (oxidative C2 cycle)

- H2O + Phosphoribosyl-ATP => PPi + Phosphoribosyl-AMP in the cytoplasm. Phosphoribosyl-ATP pyrophosphohydrolase (EC 3.6.1.31), encoded by kb|g.234891.CDS.284 and kb|g.234891.CDS.604.
- H2O + Phosphoribosyl-AMP <=> phosphoribosylformiminoaicar-phosphate in the cytoplasm. 1-(5-phospho-D-ribosyl)-AMP 1,6-hydrolase (EC 3.5.4.19), encoded by kb|g.234891.CDS.284 and kb|g.234891.CDS.604.
Subsystem: YgfZ|Histidine Biosynthesis|Zinc regulated enzymes

- phosphoribosylformiminoaicar-phosphate <=> phosphoribulosylformimino-AICAR-phosphate in the cytoplasm. N-(5'-Phospho-D-ribosylformimino)-5-amino-1- (EC 5.3.1.16), encoded by kb|g.234891.CDS.602.
Subsystem: Histidine Biosynthesis|Tryptophan synthesis

- ATP + Deoxyuridine <=> ADP + dUMP in the cytoplasm. ATP:deoxyuridine 5'-phosphotransferase (EC 2.7.1.21), encoded by kb|g.234891.CDS.147.
- ATP + Thymidine <=> ADP + dTMP in the cytoplasm. ATP:thymidine 5'-phosphotransferase (EC 2.7.1.21), encoded by kb|g.234891.CDS.147.
Subsystem: Folate Biosynthesis|Folate Biosynthesis (Phoenix Copy)|pyrimidine conversions

- ATP [cytoplasm] + H2O [cytoplasm] + Glycerol-3-phosphate [extracellular] => ADP [cytoplasm] + H+ [cytoplasm] + Phosphate [cytoplasm] + Glycerol-3-phosphate [cytoplasm]. sn-Glycerol ABC transport (EC 3.6.3.20, 7.6.2.j), encoded by kb|g.234891.CDS.380.
Subsystem: Glycerol and Glycerol-3-phosphate Uptake and Utilization

- H+ [extracellular] + K+ [cytoplasm] <=> H+ [cytoplasm] + K+ [extracellular]. potassium transport out via proton antiport (EC 2.A.37.-.-), encoded by kb|g.234891.CDS.327 or kb|g.234891.CDS.328.
Subsystem: Hyperosmotic potassium uptake|Potassium homeostasis

- H2O + L-Aspartate + O2 => Oxaloacetate + NH3 + H2O2 in the cytoplasm. L-Aspartic acid:oxygen oxidoreductase (deaminating) (EC 1.4.3.2, 1.4.3.16), encoded by kb|g.234891.CDS.837.
- L-Aspartate + O2 => H+ + Iminoaspartate + H2O2 in the cytoplasm. L-aspartate oxidase (EC 1.4.3.16), encoded by kb|g.234891.CDS.837.
Subsystem: YgfZ|NAD and NADP cofactor biosynthesis global|NAD regulation

- H+ + Orotidylic acid => CO2 + UMP in the cytoplasm. Orotidine-5'-phosphate carboxy-lyase (EC 4.1.1.23), encoded by kb|g.234891.CDS.540.
Subsystem: De Novo Pyrimidine Synthesis

- ATP + D-fructose-6-phosphate <=> ADP + D-fructose-1,6-bisphosphate in the cytoplasm. ATP:D-fructose-6-phosphate 1-phosphotransferase (EC 2.7.1.11), encoded by kb|g.234891.CDS.519.
- ATP + Sedoheptulose7-phosphate <=> ADP + Sedoheptulose 1,7-bisphosphate in the cytoplasm. ATP:Sedoheptulose 7-phosphate 1-phosphotransferase (EC 2.7.1.11), encoded by kb|g.234891.CDS.519.
Subsystem: Glycolysis and Gluconeogenesis, including Archaeal enzymes|Hexitol degradation|N-Acetyl-Galactosamine and Galactosamine Utilization|Glycolysis and Gluconeogenesis|D-Tagatose and Galactitol Utilization

- NADP + 5-Methyltetrahydrofolate <=> H+ + NADPH + 5-10-Methylenetetrahydrofolate in the cytoplasm. 5-methyltetrahydrofolate:NADP+ oxidoreductase (EC 1.5.1.20, 1.7.99.5), encoded by kb|g.234891.CDS.646.
- NAD + 5-Methyltetrahydrofolate <=> H+ + NADH + 5-10-Methylenetetrahydrofolate in the cytoplasm. 5-methyltetrahydrofolate:NAD+ oxidoreductase (EC 1.5.1.20), encoded by kb|g.234891.CDS.646.
Subsystem: YgfZ|Methionine Biosynthesis|5-FCL-like protein|Acetyl-CoA pathway of CO2 fixation|One-carbon metabolism by tetrahydropterines|Serine-glyoxylate cycle

- 2,3-Dihydroxy-isovalerate => H2O + 3-Methyl-2-oxobutanoate in the cytoplasm. 2,3-Dihydroxy-3-methylbutanoate hydro-lyase (EC 4.2.1.9), encoded by kb|g.234891.CDS.512.
- 2,3-Dihydroxy-3-methylvalerate => H2O + 3MOP in the cytoplasm. (R)-2,3-Dihydroxy-3-methylpentanoate hydro-lyase (EC 4.2.1.9), encoded by kb|g.234891.CDS.512.
Subsystem: Branched-Chain Amino Acid Biosynthesis

- L-Aspartate + 2-Oxoglutarate <=> Oxaloacetate + L-Glutamate in the cytoplasm. L-Aspartate:2-oxoglutarate aminotransferase (EC 2.6.1.1), encoded by kb|g.234891.CDS.589.
- 2-Oxoglutarate + 4-Hydroxy-L-glutamate <=> L-Glutamate + 4-Hydroxy-2-oxoglutarate in the cytoplasm. 4-Hydroxy-L-glutamate:2-oxoglutarate aminotransferase (EC 2.6.1.23, 2.6.1.1), encoded by kb|g.234891.CDS.589.
Subsystem: Threonine and Homoserine Biosynthesis|Phenylalanine synthesis|Proline, 4-hydroxyproline uptake and utilization|Aminotransferases:Aromatic Pathway and More, A work in progress|Glutamine, Glutamate, Aspartate and Asparagine Biosynthesis

- UTP + D-Galactose 1-phosphate <=> PPi + UDP-galactose in the cytoplasm. UTP:alpha-D-hexose-1-phosphate uridylyltransferase (EC 2.7.7.10), encoded by kb|g.234891.CDS.235 or kb|g.234891.CDS.236.
Subsystem: Lactose and Galactose Uptake and Utilization

- H2O + (R)-S-Lactoylglutathione => H+ + GSH + D-Lactate in the cytoplasm. S-(2-Hydroxyacyl)glutathione hydrolase (EC 3.1.2.6), encoded by kb|g.234891.CDS.14.
Subsystem: Methylglyoxal Metabolism|Glutathione-regulated potassium-efflux system and associated functions|Cobalt-zinc-cadmium resistance|Glutathione: Non-redox reactions

- Phosphoenolpyruvate + UDP-N-acetylglucosamine <=> H+ + Phosphate + UDP-N-acetylglucosamine enolpyruvate in the cytoplasm. Phosphoenolpyruvate:UDP-N-acetyl-D-glucosamine (EC 2.5.1.7), encoded by kb|g.234891.CDS.681.
- NADP + UDP-MurNAc <=> H+ + NADPH + UDP-N-acetylglucosamine enolpyruvate in the cytoplasm. UDP-N-acetylmuramate:NADP+ oxidoreductase (EC 1.1.1.158), encoded by kb|g.234891.CDS.588.
Subsystem: Peptidoglycan Biosynthesis|UDP-N-acetylmuramate from Fructose-6-phosphate Biosynthesis|Peptidoglycan Biosynthesis 2

- L-Alanine <=> D-Alanine in the cytoplasm. L-Alanine racemase (EC 5.1.1.1), encoded by kb|g.234891.CDS.517.
Subsystem: Alanine biosynthesis|Pyruvate Alanine Serine Interconversions

- H+ + 1-(2-carboxyphenylamino)-1-deoxyribulose 5-phosphate => H2O + CO2 + Indoleglycerol phosphate in the cytoplasm. 1-(2-Carboxyphenylamino)-1-deoxy-D-ribulose-5-phosphate (EC 4.1.1.48), encoded by kb|g.234891.CDS.136.
Subsystem: Tryptophan synthesis

- ATP + CoA + Propionate <=> ADP + Phosphate + Propionyl-CoA in the cytoplasm. Propanoate:CoA ligase (ADP-forming) (EC 6.2.1.13), encoded by unknown gene and kb|g.234891.CDS.301.
Subsystem: Protein Acetylation and Deacetylation in Bacteria|Methylcitrate cycle|Propionate-CoA to Succinate Module

- ATP + GTP <=> AMP + Guanosine 5'-triphosphate,3'-diphosphate in the cytoplasm. ATP:GTP 3'-pyrophosphotransferase (EC 2.7.6.5), encoded by kb|g.234891.CDS.11.
Subsystem: Stringent Response, (p)ppGpp metabolism

- Homocysteine + 5-Methyltetrahydrofolate <=> L-Methionine + Tetrahydrofolate in the cytoplasm. 5-Methyltetrahydrofolate:L-homocysteine S-methyltransferase (EC 2.1.1.13, 2.1.1.14), encoded by kb|g.234891.CDS.621.
Subsystem: Methionine Biosynthesis|Carbon monoxide induced hydrogenase

- ATP + Riboflavin <=> ADP + FMN in the cytoplasm. ATP:riboflavin 5'-phosphotransferase (EC 2.7.1.26), encoded by kb|g.234891.CDS.618 and kb|g.234891.CDS.618.
- ATP + FMN => PPi + FAD in the cytoplasm. ATP:FMN adenylyltransferase (EC 2.7.7.2), encoded by kb|g.234891.CDS.618 and kb|g.234891.CDS.618.
Subsystem: riboflavin to FAD|Riboflavin, FMN and FAD metabolism

- D-Ribulose5-phosphate <=> D-Xylulose5-phosphate in the cytoplasm. D-Ribulose-5-phosphate 3-epimerase (EC 5.1.3.1), encoded by kb|g.234891.CDS.285.
Subsystem: Calvin-Benson cycle|2-phosphoglycolate salvage|Pentose phosphate pathway

- 5-Dehydroquinate => H2O + 3-Dehydroshikimate in the cytoplasm. 3-Dehydroquinate hydro-lyase (EC 4.2.1.10), encoded by kb|g.234891.CDS.410.
Subsystem: Common Pathway For Synthesis of Aromatic Compounds (DAHP synthase to chorismate)|Chorismate Synthesis|Quinate degradation

- 6-hydroxymethyl dihydropterin + ABEE <=> H2O + Dihydropteroate in the cytoplasm. 2-Amino-4-hydroxy-6-hydroxymethyl-7,8-dihydropteridine:4- (EC 2.5.1.15), encoded by kb|g.234891.CDS.833.
- ABEE + 2-Amino-4-hydroxy-6-hydroxymethyl-7-8-dihydropteridinediphosphate => PPi + Dihydropteroate in the cytoplasm. 2-Amino-4-hydroxy-6-hydroxymethyl-7,8-dihydropteridine- (EC 2.5.1.15), encoded by kb|g.234891.CDS.833.
Subsystem: Folate Biosynthesis|Folate Biosynthesis (Phoenix Copy)|YgfZ

- Isopentenyldiphosphate + Farnesyldiphosphate => PPi + trans,trans,cis-Geranylgeranyl diphosphate in the cytoplasm. Farnesyl diphosphate:Isopentenyl diphosphate farnesyl transferase (EC 2.5.1.-), encoded by kb|g.234891.CDS.527 or kb|g.234891.CDS.528.
- 7 Isopentenyldiphosphate + trans,trans,cis-Geranylgeranyl diphosphate => 7 PPi + Bactoprenyl diphosphate in the cytoplasm. di-trans,poly-cis-Decaprenyl-diphosphate:isopentenyl-diphosphate (EC 2.5.1.31), encoded by kb|g.234891.CDS.527 or kb|g.234891.CDS.528.
Subsystem: Polyprenyl Diphosphate Biosynthesis|Isoprenoid Biosynthesis

- Isocitrate <=> H2O + cis-Aconitate in the cytoplasm. isocitrate hydro-lyase (EC 4.2.1.3), encoded by unknown gene and (kb|g.234891.CDS.324 or kb|g.234891.CDS.323).
Subsystem: Biogenesis of c-type cytochromes|YgfZ|TCA Cycle|Glyoxylate bypass|Homogentisate pathway of aromatic compound degradation|Glyoxylate Synthesis|Propionate-CoA to Succinate Module|Serine-glyoxylate cycle

- H2O + dUTP => PPi + dUMP in the cytoplasm. dUTP nucleotidohydrolase (EC 3.6.1.19, 3.6.1.23), encoded by kb|g.234891.CDS.330.
Subsystem: Folate Biosynthesis|Folate Biosynthesis (Phoenix Copy)|Nucleoside triphosphate pyrophosphohydrolase MazG

- 6 H+ [cytoplasm] + 0.5 O2 [cytoplasm] + 2 Cytochrome c2+ [cytoplasm] <=> H2O [cytoplasm] + 4 H+ [extracellular] + 2 Cytochrome c3+ [cytoplasm]. cytochrome-c oxidase (H+/e- = 2) (EC 1.9.3.1, 1.9.3.1), encoded by unknown gene and kb|g.234891.CDS.558 and kb|g.234891.CDS.565 and kb|g.234891.CDS.566.
- 4 H+ + O2 + 4 Cytochrome c2+ <=> 2 H2O + 4 Cytochrome c3+ in the cytoplasm. Ferrocytochrome-c:oxygen oxidoreductase (EC 1.9.3.1), encoded by kb|g.234891.CDS.566 or kb|g.234891.CDS.565 or kb|g.234891.CDS.558.
Subsystem: Terminal cytochrome C oxidases|Terminal cytochrome C oxidases copy

- NADP + 2 L-Glutamate <=> H+ + NADPH + L-Glutamine + 2-Oxoglutarate in the cytoplasm. L-Glutamate:NADP+ oxidoreductase (transaminating) (EC 1.4.1.13), encoded by kb|g.234891.CDS.606 and kb|g.234891.CDS.605.
Subsystem: Glutamine, Glutamate, Aspartate and Asparagine Biosynthesis|Ammonia assimilation

- UDP-N-acetylglucosamine <=> UDP-N-acetyl-D-galactosamine in the cytoplasm. UDP-N-acetyl-D-glucosamine 4-epimerase (EC 5.1.3.7), encoded by kb|g.234891.CDS.440.
- UDP-glucose <=> UDP-galactose in the cytoplasm. UDPglucose 4-epimerase (EC 5.1.3.2), encoded by kb|g.234891.CDS.440.
Subsystem: N-linked Glycosylation in Bacteria|Lactose and Galactose Uptake and Utilization|Lacto-N-Biose I and Galacto-N-Biose Metabolic Pathway|Rhamnose containing glycans|linker unit-arabinogalactan synthesis

- L-Glutamine + Glyceraldehyde3-phosphate + D-Ribulose5-phosphate => 2 H+ + 3 H2O + Phosphate + L-Glutamate + Pyridoxal phosphate in the cytoplasm. rxn05144, encoded by kb|g.234891.CDS.3 or kb|g.234891.CDS.4.
Subsystem: Pyridoxin (Vitamin B6) Biosynthesis

- ATP + D-Ribose <=> ADP + ribose-5-phosphate in the cytoplasm. ATP:D-ribose 5-phosphotransferase (EC 2.7.1.15), encoded by kb|g.234891.CDS.813.
- ADP + deoxyribose-5-phosphate <=> ATP + Thyminose in the cytoplasm. Deoxyribokinase (EC 2.7.1.15), encoded by kb|g.234891.CDS.813.
Subsystem: Deoxyribose and Deoxynucleoside Catabolism|D-ribose utilization

- H+ + Prephenate => H2O + CO2 + Phenylpyruvate in the cytoplasm. Prephenate hydro-lyase (decarboxylating) (EC 4.2.1.51, 4.2.1.91), encoded by kb|g.234891.CDS.753.
Subsystem: Phenylalanine and Tyrosine Branches from Chorismate

- PPi + UMP => PRPP + Uracil in the cytoplasm. UMP:pyrophosphate phosphoribosyltransferase (EC 2.4.2.9), encoded by kb|g.234891.CDS.413 and kb|g.234891.CDS.413.
Subsystem: De Novo Pyrimidine Synthesis|pyrimidine conversions

- Isovaleryl-CoA + Dihydrolipoamide <=> CoA + S-(3-Methylbutanoyl)-dihydrolipoamide-E in the cytoplasm. 3-methylbutanoyl-CoA:enzyme N6-(dihydrolipoyl)lysine (EC 2.3.1.168), encoded by kb|g.234891.CDS.29.
Subsystem: Dehydrogenase complexes|Lipoic acid metabolism|Leucine Degradation and HMG-CoA Metabolism|Isoleucine degradation|Branched chain amino acid degradation regulons|Valine degradation

- ATP + NH3 + Deamido-NAD => NAD + PPi + AMP in the cytoplasm. Deamino-NAD+:ammonia ligase (AMP-forming) (EC 6.3.1.5), encoded by kb|g.234891.CDS.58.
- PPi + CO2 + Nicotinate ribonucleotide => 2 H+ + Quinolinate + PRPP in the cytoplasm. Nicotinate-nucleotide:pyrophosphate phosphoribosyltransferase (EC 2.4.2.19), encoded by kb|g.234891.CDS.838 or kb|g.234891.CDS.280.
Subsystem: NAD and NADP cofactor biosynthesis global|NAD regulation

- H2O + 5-10-Methenyltetrahydrofolate <=> H+ + 10-Formyltetrahydrofolate in the cytoplasm. 5,10-Methenyltetrahydrofolate 5-hydrolase(decyclizing) (EC 3.5.4.9, 6.3.4.3), encoded by kb|g.234891.CDS.376 and kb|g.234891.CDS.376.
Subsystem: Folate Biosynthesis|Folate Biosynthesis (Phoenix Copy)|5-FCL-like protein|One-carbon metabolism by tetrahydropterines|Serine-glyoxylate cycle

- NAD + Dihydrolipoamide <=> H+ + NADH + Lipoamide in the cytoplasm. Dihydrolipoamide:NAD+ oxidoreductase (EC 1.8.1.4), encoded by kb|g.234891.CDS.30.
Subsystem: Dehydrogenase complexes|TCA Cycle|Pyruvate metabolism II: acetyl-CoA, acetogenesis from pyruvate

- D-Arabinose5-phosphate <=> D-Ribulose5-phosphate in the cytoplasm. D-Arabinose-5-phosphate ketol-isomerase (EC 5.3.1.13), encoded by kb|g.234891.CDS.814.
Subsystem: KDO2-Lipid A biosynthesis

- ribose-5-phosphate + Uracil => H2O + Pseudouridine 5'-phosphate in the cytoplasm. Uracil hydro-lyase (adding D-ribose 5-phosphate) (EC 4.2.1.70), encoded by (unknown gene and kb|g.234891.CDS.464) or unknown genes and kb|g.234891.CDS.453 and unknown gene and (kb|g.234891.CDS.782 or kb|g.234891.CDS.783)).
Subsystem: Ribosome biogenesis bacterial|tRNA modification Bacteria|rRNA modification Bacteria

- trdrd + H2O2 => trdox + 2 H2O in the cytoplasm. hydrogen peroxide reductase (thioredoxin) (EC 1.11.1.-), encoded by kb|g.234891.CDS.848.
Subsystem: Glycine reductase, sarcosine reductase and betaine reductase

- 5-O--1-Carboxyvinyl-3-phosphoshikimate => H+ + Phosphate + Chorismate in the cytoplasm. 5-O-(1-Carboxyvinyl)-3-phosphoshikimate phosphate-lyase (EC 4.2.3.5), encoded by kb|g.234891.CDS.371.
Subsystem: Common Pathway For Synthesis of Aromatic Compounds (DAHP synthase to chorismate)|Chorismate Synthesis|YgfZ

- 2-Hydroxyethyl-ThPP + 2-Oxobutyrate <=> 2-Aceto-2-hydroxybutanoate + TPP in the cytoplasm. (S)-2-Aceto-2-hydroxybutanoate pyruvate-lyase (carboxylating) (EC 2.2.1.6), encoded by unknown gene and kb|g.234891.CDS.460.
- ALCTT + TPP <=> Pyruvate + 2-Hydroxyethyl-ThPP in the cytoplasm. 2-Acetolactate pyruvate-lyase (carboxylating) (EC 2.2.1.6), encoded by unknown gene and kb|g.234891.CDS.460.
Subsystem: Branched-Chain Amino Acid Biosynthesis|Acetoin, butanediol metabolism

- H+ + 2-Oxoglutarate + TPP => CO2 + 3-Carboxy-1-hydroxypropyl-ThPP in the cytoplasm. 2-Oxoglutarate:Thiamin diphosphate 2-oxidoreductase(decarboxylating (EC 1.2.4.2), encoded by kb|g.234891.CDS.547.
- Lipoamide + 3-Carboxy-1-hydroxypropyl-ThPP <=> TPP + S-Succinyldihydrolipoamide in the cytoplasm. 3-Carboxy-1-hydroxypropyl-ThPP:lipoamde (EC 1.2.4.2), encoded by kb|g.234891.CDS.547.
Subsystem: Dehydrogenase complexes|TCA Cycle

- D-Glucosamine1-phosphate <=> D-Glucosamine phosphate in the cytoplasm. D-Glucosamine 1-phosphate 1,6-phosphomutase (EC 5.4.2.10, 5.4.2.2), encoded by kb|g.234891.CDS.461.
Subsystem: UDP-N-acetylmuramate from Fructose-6-phosphate Biosynthesis|Sialic Acid Metabolism

- 5-Aminolevulinate <=> L-Glutamate1-semialdehyde in the cytoplasm. (S)-4-Amino-5-oxopentanoate 4,5-aminomutase (EC 5.4.3.8), encoded by kb|g.234891.CDS.346.
- 2 H+ + O2 + CoproporphyrinogenIII <=> 2 H2O + 2 CO2 + ProtoporphyrinogenIX in the cytoplasm. Coproporphyrinogen:oxygen oxidoreductase(decarboxylating) (EC 1.3.3.3), encoded by kb|g.234891.CDS.579.
Subsystem: Experimental tye|Heme and Siroheme Biosynthesis

- CO2 + 2-Hydroxyethyl-ThPP => H+ + Pyruvate + TPP in the cytoplasm. pyruvate:thiamin diphosphate acetaldehydetransferase (EC 1.2.4.1, 2.2.1.6, 4.1.1.1), encoded by (unknown gene and kb|g.234891.CDS.460) or kb|g.234891.CDS.98.
Subsystem: Dehydrogenase complexes|Methionine Degradation|Pyruvate metabolism II: acetyl-CoA, acetogenesis from pyruvate

- NH3 [extracellular] <=> NH3 [cytoplasm]. Ammonia transport via diffusion, encoded by kb|g.234891.CDS.556.
Subsystem: Ammonia assimilation

- Lipoamide + 2-Hydroxyethyl-ThPP <=> TPP + S-Acetyldihydrolipoamide in the cytoplasm. 2-(alpha-Hydroxyethyl)thiamine diphosphate:lipoamide (EC 1.2.4.1), encoded by kb|g.234891.CDS.98.
Subsystem: Dehydrogenase complexes|Pyruvate metabolism II: acetyl-CoA, acetogenesis from pyruvate

- ATP + meso-2,6-Diaminopimelate + UDP-N-acetylmuramoyl-L-alanyl-D-glutamate => ADP + H+ + Phosphate + UDP-N-acetylmuramoyl-L-alanyl-D-gamma-glutamyl-meso-2-6-diaminopimelate in the cytoplasm. UDP-N-acetylmuramoyl-L-alanyl-D-glutamate:meso-2,6- (EC 6.3.2.13), encoded by kb|g.234891.CDS.632 or kb|g.234891.CDS.425.
Subsystem: Peptidoglycan Biosynthesis|Methicillin resistance in Staphylococci|Peptidoglycan Biosynthesis 2

- ATP + H2O + L-Glutamine + XMP => H+ + PPi + L-Glutamate + GMP + AMP in the cytoplasm. Xanthosine-5'-phosphate:L-glutamine amido-ligase (AMP-forming) (EC 6.3.5.2), encoded by kb|g.234891.CDS.470.
Subsystem: Staphylococcal pathogenicity islands SaPI|Purine conversions

- H+ [extracellular] + HYXN [extracellular] <=> H+ [cytoplasm] + HYXN [cytoplasm]. Hypoxanthine ion-coupled transport, encoded by kb|g.234891.CDS.424.
Subsystem: Purine Utilization

- ADP [cytoplasm] + Phosphate [cytoplasm] + 4 H+ [extracellular] <=> ATP [cytoplasm] + 3 H+ [cytoplasm] + H2O [cytoplasm]. ATP synthase (four protons for one ATP) (EC 3.6.3.14), encoded by unknown genes and kb|g.234891.CDS.690 and kb|g.234891.CDS.683 and kb|g.234891.CDS.684 and kb|g.234891.CDS.685 and unknown gene and kb|g.234891.CDS.682.
Subsystem: F0F1-type ATP synthase

- ATP + D-Tagatose 6-phosphate <=> ADP + D-Tagatose 1,6-biphosphate in the cytoplasm. ATP:D-tagatose-6-phosphate 1-phosphotransferase (EC 2.7.1.11, 2.7.1.144, 2.7.1.145, 2.7.1.56), encoded by kb|g.234891.CDS.519.
Subsystem: Fructose utilization

- ATP + H+ + L-Glutamate <=> ADP + L-Glutamyl 5-phosphate in the cytoplasm. ATP:L-glutamate 5-phosphotransferase (EC 2.7.2.11), encoded by kb|g.234891.CDS.42.
Subsystem: Proline Synthesis|Proline, 4-hydroxyproline uptake and utilization

- 2-Oxoglutarate + phosphoserine <=> 3-Phosphonooxypyruvate + L-Glutamate in the cytoplasm. 3-Phosphoserine:2-oxoglutarate aminotransferase (EC 2.6.1.52), encoded by kb|g.234891.CDS.673.
- 2-Oxoglutarate + 4-(Phosphonooxy)-threonine <=> L-Glutamate + 2-Oxo-3-hydroxy-4-phosphobutanoate in the cytoplasm. O-Phospho-4-hydroxy-L-threonine:2-oxoglutarate aminotransferase (EC 2.6.1.52), encoded by kb|g.234891.CDS.673.
Subsystem: Glycine and Serine Utilization|Serine Biosynthesis|Pyridoxin (Vitamin B6) Biosynthesis|Aminotransferases:Aromatic Pathway and More, A work in progress

- ATP + L-Homoserine <=> ADP + O-Phospho-L-homoserine in the cytoplasm. ATP:L-homoserine O-phosphotransferase (EC 2.7.1.39), encoded by kb|g.234891.CDS.393.
Subsystem: Threonine and Homoserine Biosynthesis|Methionine Biosynthesis

- Dihydroneopterin <=> 6-hydroxymethyl dihydropterin + Glycolaldehyde in the cytoplasm. 2-Amino-4-hydroxy-6-(D-erythro-1,2,3-trihydroxypropyl)-7,8- (EC 4.1.2.25), encoded by kb|g.234891.CDS.834.
Subsystem: Folate Biosynthesis|Folate Biosynthesis (Phoenix Copy)|Methanopterin biosynthesis2|Pterin metabolism 3

- H+ [extracellular] + Mn2+ [extracellular] => H+ [cytoplasm] + Mn2+ [cytoplasm]. manganese transport in via proton symport (EC 2.A.55.-.-), encoded by kb|g.234891.CDS.177.
Subsystem: Transport of Manganese

- Glycine + H2O + 5-10-Methylenetetrahydrofolate <=> Tetrahydrofolate + L-Serine in the cytoplasm. 5,10-Methylenetetrahydrofolate:glycine hydroxymethyltransferase (EC 2.1.2.1), encoded by kb|g.234891.CDS.694.
Subsystem: Glycine and Serine Utilization|Serine Biosynthesis|Glycine cleavage system|Serine-glyoxylate cycle|Glycine Biosynthesis|Folate Biosynthesis|Flavohaemoglobin|Photorespiration (oxidative C2 cycle)|Folate Biosynthesis (Phoenix Copy)|5-FCL-like protein

- NADP + 5-10-Methylenetetrahydrofolate <=> NADPH + 5-10-Methenyltetrahydrofolate in the cytoplasm. 5,10-methylenetetrahydrofolate:NADP+ oxidoreductase (EC 1.5.1.5), encoded by kb|g.234891.CDS.376 and kb|g.234891.CDS.376.
Subsystem: One-carbon metabolism by tetrahydropterines|Serine-glyoxylate cycle

- Acetyl-CoA + Carboxybiotin-carboxyl-carrier protein => Holo-[carboxylase] + Malonyl-CoA in the cytoplasm. Acetyl-CoA:carbon-dioxide ligase (ADP-forming) (EC 6.4.1.2), encoded by kb|g.234891.CDS.189 and kb|g.234891.CDS.189.
Subsystem: Fatty Acid Biosynthesis FASII|Na+ translocating decarboxylases and related biotin-dependent enzymes

- 2 H2O2 => 2 H2O + O2 in the cytoplasm. hydrogen-peroxide:hydrogen-peroxide oxidoreductase (EC 1.11.1.6), encoded by kb|g.234891.CDS.897.
Subsystem: Protection from Reactive Oxygen Species|Photorespiration (oxidative C2 cycle)|Oxidative stress

- H+ + 2-C-methyl-D-erythritol2-4-cyclodiphosphate + NADH => H2O + NAD + 1-Hydroxy-2-methyl-2-butenyl 4-diphosphate in the cytoplasm. MECDPDH, encoded by kb|g.234891.CDS.208.
Subsystem: Nonmevalonate Branch of Isoprenoid Biosynthesis|Isoprenoid Biosynthesis

- 2-Oxoglutarate + GABA <=> L-Glutamate + 4-Oxobutanoate in the cytoplasm. 4-Aminobutanoate:2-oxoglutarate aminotransferase (EC 2.6.1.19), encoded by kb|g.234891.CDS.871.
Subsystem: Putrescine utilization pathways

- ATP + 6-hydroxymethyl dihydropterin <=> AMP + 2-Amino-4-hydroxy-6-hydroxymethyl-7-8-dihydropteridinediphosphate in the cytoplasm. ATP:2-amino-4-hydroxy-6-hydroxymethyl-7,8-dihydropteridine (EC 2.7.6.3), encoded by kb|g.234891.CDS.835.
Subsystem: Folate Biosynthesis|Folate Biosynthesis (Phoenix Copy)|YgfZ|Methanopterin biosynthesis2|Pterin metabolism 3

- ATP + CoA + Succinate <=> ADP + Phosphate + Succinyl-CoA in the cytoplasm. Succinate:CoA ligase (ADP-forming) (EC 6.2.1.4, 6.2.1.5), encoded by unknown gene and kb|g.234891.CDS.171.
Subsystem: Dehydrogenase complexes|TCA Cycle|Serine-glyoxylate cycle

- H2O + 2 NAD + UDP-glucose <=> 3 H+ + 2 NADH + UDPglucuronate in the cytoplasm. UDPglucose:NAD+ oxidoreductase (EC 1.1.1.22), encoded by kb|g.234891.CDS.185.
Subsystem: Lipid A-Ara4N pathway ( Polymyxin resistance )|Streptococcal Hyaluronic Acid Capsule|Sucrose Metabolism|Teichuronic acid biosynthesis

- H2O + Succinylbenzoate => SHCHC in the cytoplasm. O-succinylbenzoate-CoA synthase (EC 4.2.1.-, 4.2.1.113), encoded by kb|g.234891.CDS.255.
Subsystem: Menaquinone and Phylloquinone Biosynthesis|Muconate lactonizing enzyme family

- H+ + H2CO3 <=> H2O + CO2 in the cytoplasm. Carbonic acid hydro-lyase (EC 4.2.1.1), encoded by kb|g.234891.CDS.509.
Subsystem: Cyanate hydrolysis|Zinc regulated enzymes|CO2 uptake, carboxysome|Carboxysome|Bacterial cyanide production and tolerance mechanisms

- 2 ATP + H2O + H2CO3 + L-Glutamine => 2 ADP + H+ + Phosphate + L-Glutamate + Carbamoylphosphate in the cytoplasm. Carbon-dioxide:L-glutamine amido-ligase (ADP-forming, (EC 6.3.5.5), encoded by kb|g.234891.CDS.400 and kb|g.234891.CDS.399.
Subsystem: De Novo Pyrimidine Synthesis|Macromolecular synthesis operon

- Chorismate => Prephenate in the cytoplasm. Chorismate pyruvatemutase (EC 5.4.99.5), encoded by kb|g.234891.CDS.784.
Subsystem: Chorismate Synthesis|Phenylalanine synthesis

- PPi + AMP => PRPP + Adenine in the cytoplasm. AMP:pyrophosphate phosphoribosyltransferase (EC 2.4.2.7, 2.4.2.8), encoded by kb|g.234891.CDS.423.
Subsystem: cAMP signaling in bacteria|Stringent Response, (p)ppGpp metabolism|Purine conversions

- ATP [cytoplasm] + H2O [cytoplasm] + Ni2+ [extracellular] => ADP [cytoplasm] + H+ [cytoplasm] + Phosphate [cytoplasm] + Ni2+ [cytoplasm]. Nickel-ABC transport (EC 3.6.3.24, 7.2.2.i), encoded by kb|g.234891.CDS.349.
Subsystem: Transport of Nickel and Cobalt

- ATP + H+ + L-Aspartate <=> ADP + 4-Phospho-L-aspartate in the cytoplasm. ATP:L-aspartate 4-phosphotransferase (EC 2.7.2.4), encoded by kb|g.234891.CDS.314.
- Phosphate + NADP + L-Aspartate4-semialdehyde => NADPH + 4-Phospho-L-aspartate in the cytoplasm. L-Aspartate-4-semialdehyde:NADP+ oxidoreductase (phosphorylating) (EC 1.2.1.11), encoded by kb|g.234891.CDS.313 or kb|g.234891.CDS.312.
Subsystem: Lysine Biosynthesis DAP Pathway|Threonine and Homoserine Biosynthesis

- ribose-5-phosphate <=> D-Ribulose5-phosphate in the cytoplasm. D-Ribose-5-phosphate ketol-isomerase (EC 5.3.1.6), encoded by kb|g.234891.CDS.198.
Subsystem: Calvin-Benson cycle|Pentose phosphate pathway|D-ribose utilization|Dihydroxyacetone kinases

- H2O + 10-Formyltetrahydrofolate => H+ + Formate + Tetrahydrofolate in the cytoplasm. 10-Formyltetrahydrofolate amidohydrolase (EC 3.5.1.10), encoded by kb|g.234891.CDS.448.
Subsystem: Folate transporters|5-FCL-like protein|One-carbon metabolism by tetrahydropterines

- Dihydrolipoamide + 2-Methylbutyryl-CoA <=> CoA + S-(2-Methylbutanoyl)-dihydrolipoamide-E in the cytoplasm. (S)-2-methylbutanoyl-CoA:enzyme N6-(dihydrolipoyl)lysine (EC 2.3.1.168), encoded by kb|g.234891.CDS.29.
- Dihydrolipoamide + Isobutyryl-CoA <=> CoA + S-(2-Methylpropionyl)-dihydrolipoamide in the cytoplasm. 2-methylpropanoyl-CoA:enzyme N6-(dihydrolipoyl)lysine (EC 2.3.1.168), encoded by kb|g.234891.CDS.29.
Subsystem: Isoleucine degradation|Valine degradation

- ATP + Pyruvate <=> ADP + Phosphoenolpyruvate in the cytoplasm. ATP:pyruvate O2-phosphotransferase (EC 2.7.1.40), encoded by kb|g.234891.CDS.608.
Subsystem: Glycerate metabolism|Glycolysis and Gluconeogenesis, including Archaeal enzymes|Pyruvate metabolism I: anaplerotic reactions, PEP|Glycolysis and Gluconeogenesis|Fermentations: Mixed acid|Entner-Doudoroff Pathway

- S-Aminomethyldihydrolipoylprotein + Tetrahydrofolate => NH3 + 5-10-Methylenetetrahydrofolate + Dihydrolipolprotein in the cytoplasm. S-aminomethyldihydrolipoylprotein:(6S)-tetrahydrofolate (EC 2.1.2.10), encoded by kb|g.234891.CDS.24 and unknown gene.
Subsystem: Glycine and Serine Utilization|Glycine cleavage system|Photorespiration (oxidative C2 cycle)|YgfZ

- trdox + H+ + NADPH <=> trdrd + NADP in the cytoplasm. TRDR (EC 1.6.4.5, 1.8.1.9), encoded by kb|g.234891.CDS.847.
Subsystem: Thioredoxin-disulfide reductase|Glycine reductase, sarcosine reductase and betaine reductase|pyrimidine conversions|Wyeosine-MimG Biosynthesis

- H2O + NAD + 4-Aminobutanal => 2 H+ + NADH + GABA in the cytoplasm. 4-aminobutanal:NAD+ 1-oxidoreductase (EC 1.2.1.19, 1.2.1.3), encoded by kb|g.234891.CDS.740.
Subsystem: Polyamine Metabolism|Putrescine utilization pathways

- ATP [cytoplasm] + H2O [cytoplasm] + Xylose [extracellular] => ADP [cytoplasm] + H+ [cytoplasm] + Phosphate [cytoplasm] + Xylose [cytoplasm]. D-Xylose-ABC transport, encoded by kb|g.234891.CDS.769 and kb|g.234891.CDS.768 and kb|g.234891.CDS.770.
Subsystem: Xylose utilization

- trdox + L-Methionine + H2O <=> trdrd + L-Methionine S-oxide in the cytoplasm. L-methionine:oxidized-thioredoxin S-oxidoreductase (EC 1.8.4.13, 1.8.4.14), encoded by kb|g.234891.CDS.724.
- trdox + H2O + Peptide-L-methionine <=> trdrd + Peptide-L-methionine (R)-S-oxide in the cytoplasm. peptide-methionine:thioredoxin-disulfide S-oxidoreductase (EC 1.8.4.12), encoded by kb|g.234891.CDS.803.
Subsystem: Peptide methionine sulfoxide reductase

- S-Adenosyl-L-methionine + 8-Amino-7-oxononanoate <=> S-Adenosyl-4-methylthio-2-oxobutanoate + 7-8-Diaminononanoate in the cytoplasm. S-Adenosyl-L-methionine:8-amino-7-oxononanoate aminotransferase (EC 2.6.1.62), encoded by kb|g.234891.CDS.145.
Subsystem: Biotin biosynthesis

- ATP + 5-Formyltetrahydrofolate => ADP + Phosphate + 5-10-Methenyltetrahydrofolate in the cytoplasm. 5-Formyltetrahydrofolate cyclo-ligase (ADP-forming) (EC 6.3.3.2), encoded by kb|g.234891.CDS.92.
Subsystem: Folate Biosynthesis|Folate Biosynthesis (Phoenix Copy)|Folate transporters|5-FCL-like protein|One-carbon metabolism by tetrahydropterines|Serine-glyoxylate cycle

- Carbamoylphosphate + Ornithine => 2 H+ + Phosphate + Citrulline in the cytoplasm. Carbamoyl-phosphate:L-ornithine carbamoyltransferase (EC 2.1.3.3), encoded by kb|g.234891.CDS.175.
Subsystem: Arginine Deiminase Pathway|Arginine Biosynthesis extended|Arginine Biosynthesis|Arginine and Ornithine Degradation

- ATP + H2CO3 + Holo-[carboxylase] <=> ADP + H+ + Phosphate + Carboxybiotin-carboxyl-carrier protein in the cytoplasm. biotin-carboxyl-carrier-protein:carbon-dioxide ligase (ADP-forming) (EC 6.3.4.14), encoded by kb|g.234891.CDS.192 and kb|g.234891.CDS.192 and unknown genes.
Subsystem: Fatty Acid Biosynthesis FASII

- NAD + D-Mannitol <=> H+ + NADH + D-Fructose in the cytoplasm. D-Mannitol:NAD+ 2-oxidoreductase (EC 1.1.1.11, 1.1.1.67), encoded by kb|g.234891.CDS.76.
Subsystem: Ribitol, Xylitol, Arabitol, Mannitol and Sorbitol utilization|Mannitol Utilization

- H2O + phosphoserine => H+ + Phosphate + L-Serine in the cytoplasm. L-O-Phosphoserine phosphohydrolase (EC 3.1.3.3), encoded by kb|g.234891.CDS.265 or kb|g.234891.CDS.282.
Subsystem: Glycine and Serine Utilization|Serine Biosynthesis

- H2O + 6-phospho-D-glucono-1-5-lactone => H+ + 6-Phospho-D-gluconate in the cytoplasm. 6-Phospho-D-glucono-1,5-lactone lactonohydrolase (EC 3.1.1.31), encoded by kb|g.234891.CDS.237.
Subsystem: Pentose phosphate pathway|Sugar utilization in Thermotoga|Entner-Doudoroff Pathway